Glycolysis and Gluconeogenesis in Staphylococcus aureus subsp. aureus USA300
Subsystem of Staphylococcus_aureus_subsp._aureus_USA300_SEED_model (yw595/SEED), a genome-scale metabolic model of Staphylococcus aureus subsp. aureus USA300. It holds 6 reactions and 6 genes.

1. 2-Phospho-D-glycerate hydro-lyase (rxn00459), EC 4.2.1.11
   2-Phospho-D-glycerate <=> H2O + Phosphoenolpyruvate  (cytosol)
   Genes: peg.2051

2. D-Fructose-1,6-bisphosphate 1-phosphohydrolase (rxn00549), EC 3.1.3.11
   H2O + D-fructose-1,6-bisphosphate => Phosphate + H+ + D-fructose-6-phosphate  (cytosol)
   Genes: peg.1237

3. 2-Phospho-D-glycerate 2,3-phosphomutase (rxn01106), EC 5.4.2.4
   2-Phospho-D-glycerate <=> 3-Phosphoglycerate  (cytosol)
   Genes: peg.2250

4. ATP:3-phospho-D-glycerate 1-phosphotransferase (rxn01100), EC 2.7.2.3
   ATP + H+ + 3-Phosphoglycerate <=> ADP + 1,3-Bisphospho-D-glycerate  (cytosol)
   Genes: peg.2249

5. D-Glyceraldehyde-3-phosphate:NAD+ oxidoreductase(phosphorylating) (rxn00781), EC 1.2.1.13
   NADH + 1,3-Bisphospho-D-glycerate => NAD + Phosphate + Glyceraldehyde3-phosphate  (cytosol)
   Genes: peg.2049

6. D-Glyceraldehyde-3-phosphate:NADP+ oxidoreductase(phosphorylating) (rxn00782), EC 1.2.1.12
   NADPH + 1,3-Bisphospho-D-glycerate => NADP + Phosphate + Glyceraldehyde3-phosphate  (cytosol)
   Genes: peg.843